A KEGG organism pathway
Organism: Rhodococcus sp. M8-33 (Prokaryotes > Bacteria > Actinomycetota > Rhodococcus)
The steps and any description are KEGG's general ones. This genome's genes are matched to them by orthology.
Only part of this genome's gene assignments is listed here.

Reactions:
L-Glutamate => gamma-L-Glutamyl-L-cysteine. ATP + L-Glutamate + L-Cysteine <=> ADP + Orthophosphate + gamma-L-Glutamyl-L-cysteine (R00894, EC 6.3.2.2). Catalysed by glutamate---cysteine ligase: egtA (QWW98_24885).
Cys-Gly => Glycine + L-Cysteine. Cys-Gly + H2O <=> L-Cysteine + Glycine (R00899, EC 3.4.11.2). Catalysed by aminopeptidase N: pepN (QWW98_00535), pepN (QWW98_04625).
R-S-Cysteinylglycine => S-Substituted L-cysteine + Glycine. R-S-Cysteinylglycine + H2O <=> S-Substituted L-cysteine + Glycine (R04951, EC 3.4.11.2). Catalysed by aminopeptidase N: pepN.
NADP+ => NADPH. 6-Phospho-D-gluconate + NADP+ <=> D-Ribulose 5-phosphate + CO2 + NADPH + H+ (R01528, EC 1.1.1.44). Catalysed by 6-phosphogluconate dehydrogenase: gndA (QWW98_03715).
NADP+ => NADPH. beta-D-Glucose 6-phosphate + NADP+ <=> D-Glucono-1,5-lactone 6-phosphate + NADPH + H+ (R02736, EC 1.1.1.363, 1.1.1.49). Catalysed by glucose-6-phosphate 1-dehydrogenase: zwf (QWW98_02970), zwf (QWW98_15865).

Name of this pathway: Glutathione metabolism - Rhodococcus sp. M8-33
KEGG pathway rhoq00480
Class: Metabolism > Metabolism of other amino acids
